P3_A11 (Mvgnu/glyclact): Transport, Outer Membrane
Organism: an organism or community that the file does not name
86 reactions and 35 genes.
The model file names no subsystems; reactions are grouped by the subsystem or pathway that their identifiers have in BiGG, VMH, KEGG or MetaCyc, so a group may be only a fragment of its pathway.

- 1,4-alpha-D-glucan [extracellular space] => 1,4-alpha-D-glucan [periplasm]. 1,4-alpha-D-glucan transport via diffusion (extracellular to periplasm) irreversible (EC 2.4.1.161), encoded by BMIGEFGA_03110 or BMIGEFGA_03621.
- 2,5-diketo-D-gluconate [extracellular space] <=> 2,5-diketo-D-gluconate [periplasm]. 2 5 diketo D gluconate transport via diffusion  extracellular to periplasm, no gene assigned.
- 2-Dehydro-D-gluconate [extracellular space] <=> 2-Dehydro-D-gluconate [periplasm]. Ketogluconate transport via diffusion  extracellular to periplasm, no gene assigned.
- 2-Oxobutanoate [extracellular space] <=> 2-Oxobutanoate [periplasm]. 2-oxobutanoate transport via diffusion (extracellular to periplasm), encoded by BMIGEFGA_03247 or BMIGEFGA_03837.
- 3-Methylbutanoic acid [extracellular space] <=> 3-Methylbutanoic acid [periplasm]. 3-methylbutanoic acid transport via diffusion (extracellular to periplasm), encoded by BMIGEFGA_03247 or BMIGEFGA_03837.
- 3,4-Dihydroxybenzoate [extracellular space] <=> 3,4-Dihydroxybenzoate [periplasm]. Protocatechuate outher membrane transport, no gene assigned.
- 4-aminobenzoyl-glutamate [extracellular space] <=> 4-aminobenzoyl-glutamate [periplasm]. P-aminobenzoyl glutamate transport via diffusion (extracellular to periplasm), encoded by BMIGEFGA_00519 or BMIGEFGA_01952 or BMIGEFGA_02999.
- 4-Hydroxybenzaldehyde [extracellular space] <=> 4-Hydroxybenzaldehyde [periplasm]. 4-hydroxybenzaldehyde transport via diffusion (extracellular to periplasm), encoded by BMIGEFGA_03247 or BMIGEFGA_03837.
- 4-Hydroxybenzoate [extracellular space] <=> 4-Hydroxybenzoate [periplasm]. 4-Hydroxybenzoate transport (extracellular), encoded by BMIGEFGA_03247 or BMIGEFGA_03837.
- 4 Oxopentanoate [extracellular space] <=> 4 Oxopentanoate [periplasm]. 4 Oxopentanoate transport via diffusion, no gene assigned.
- 5-Aminopentanoate [extracellular space] <=> 5-Aminopentanoate [periplasm]. D amino valeric acid transport via diffusion  extracellular to periplasm, no gene assigned.
- N-Acetylneuraminate [extracellular space] <=> N-Acetylneuraminate [periplasm]. N-acetylneuraminate transport via diffusion (extracellular to periplasm), encoded by BMIGEFGA_00519 or BMIGEFGA_01420 or BMIGEFGA_02059 or BMIGEFGA_02792.
- Adenosine [extracellular space] <=> Adenosine [periplasm]. Adenosine transport via diffusion (extracellular to periplasm), encoded by BMIGEFGA_02898.
- (2R,4S)-2-methyl-2,3,3,4-tetrahydroxytetrahydrofuran [extracellular space] <=> (2R,4S)-2-methyl-2,3,3,4-tetrahydroxytetrahydrofuran [periplasm]. Ai2 transport, outer membrane, encoded by BMIGEFGA_00519 or BMIGEFGA_01952 or BMIGEFGA_02999.
- L alaninylhistidine [extracellular space] <=> L alaninylhistidine [periplasm]. L Alaninylhistidine transport via diffusion  extracellular to periplasm, no gene assigned.
- L alaninylleucine [extracellular space] <=> L alaninylleucine [periplasm]. L Alaninylleucine transport via diffusion  extracellular to periplasm, no gene assigned.
- L alaninylthreonine [extracellular space] <=> L alaninylthreonine [periplasm]. L Alaninylthreonine transport via diffusion  extracellular to periplasm, no gene assigned.
- L alaninyltryptophan [extracellular space] <=> L alaninyltryptophan [periplasm]. L Alaninyltryptophan transport via diffusion  extracellular to periplasm, no gene assigned.
- Ampicillin [extracellular space] <=> Ampicillin [periplasm]. Ampicilin transport  extracellular, no gene assigned.
- Arsenate [extracellular space] <=> Arsenate [periplasm]. Arsenate transporter (extracellular to periplasm), encoded by BMIGEFGA_03247 or BMIGEFGA_03837.
- Butanol [extracellular space] <=> Butanol [periplasm]. Butanol transport via diffusion (extracellular to periplasm), encoded by BMIGEFGA_03247 or BMIGEFGA_03837.
- Benzyl alcohol [periplasm] <=> Benzyl alcohol [extracellular space]. Benzyl alcohol transport via diffusion (extraorganism to periplasm), encoded by BMIGEFGA_03247 or BMIGEFGA_03837.
- Benzaldehyde [periplasm] <=> Benzaldehyde [extracellular space]. Benzaldehyde transport via diffusion (Extra-organism to periplasm), encoded by BMIGEFGA_03247 or BMIGEFGA_03837.
- Benzoate [extracellular space] <=> Benzoate [periplasm]. Benzoate transport via diffusion (extracellular to periplasm), encoded by BMIGEFGA_03247 or BMIGEFGA_03837.
- Choline sulfate [extracellular space] <=> Choline sulfate [periplasm]. CHOLS LPAREN ex RPAREN, no gene assigned.
- Chloramphenicol [periplasm] + H+ [periplasm] => Chloramphenicol [extracellular space] + H+ [cytosol]. Chloramphenicol transport via TolC system, encoded by (BMIGEFGA_00956 and BMIGEFGA_02825 and BMIGEFGA_02826) or (BMIGEFGA_00956 and BMIGEFGA_02825 and BMIGEFGA_03488) or (BMIGEFGA_01128 and BMIGEFGA_01129 and BMIGEFGA_01130) or (BMIGEFGA_03117 and BMIGEFGA_03118 and BMIGEFGA_03119).
- Creatine cytosol [extracellular space] <=> Creatine cytosol [periplasm]. Creatine transport via diffusion  extracellular to periplasm, no gene assigned.
- Chromate [extracellular space] <=> Chromate [periplasm]. Cromate transport via diffusion (extracellular to periplasm), encoded by BMIGEFGA_03247 or BMIGEFGA_03837.
- Copper [extracellular space] + H+ [periplasm] => Copper [periplasm] + H+ [cytosol]. Cupper transport via ton system  extracellular, encoded by BMIGEFGA_04014 and BMIGEFGA_04015.
- Deoxyadenosine [extracellular space] <=> Deoxyadenosine [periplasm]. Deoxyadenosine transport via diffusion (extracellular to periplasm), encoded by BMIGEFGA_02898.
- Deoxycytidine [extracellular space] <=> Deoxycytidine [periplasm]. Deoxycytidine transport via diffusion (extracellular to periplasm), encoded by BMIGEFGA_02898.
- Dodecanoate (n-C12:0) [extracellular space] => Dodecanoate (n-C12:0) [periplasm]. Fatty acid (dodecanoate) transport via facilitated irreversible diffusion (extracellular to periplasm), encoded by BMIGEFGA_00611.
- D-Lysine [extracellular space] <=> D-Lysine [periplasm]. D lysine transport via diffusion  extracellular to periplasm, no gene assigned.
- Doxorubicin [periplasm] + H+ [periplasm] => Doxorubicin [extracellular space] + H+ [cytosol]. Doxorubicin transport via TolC system, encoded by (BMIGEFGA_00956 and BMIGEFGA_02825 and BMIGEFGA_02826) or (BMIGEFGA_00956 and BMIGEFGA_02825 and BMIGEFGA_03488).
- Deoxyuridine [extracellular space] <=> Deoxyuridine [periplasm]. Deoxyuridine transport via diffusion (extracellular to periplasm), encoded by BMIGEFGA_02898.
- FAD [periplasm] <=> FAD [extracellular space]. FAD transport, outer membrane, encoded by BMIGEFGA_00519 or BMIGEFGA_01952 or BMIGEFGA_02999.
- Fe(III)dicitrate [extracellular space] + H+ [periplasm] => Fe(III)dicitrate [periplasm] + H+ [cytosol]. Ferric-dicitrate transport via ton system (extracellular), encoded by (BMIGEFGA_00925 and BMIGEFGA_00926) or (BMIGEFGA_04014 and BMIGEFGA_04015) or (BMIGEFGA_00001 and BMIGEFGA_00925 and BMIGEFGA_00926) or (BMIGEFGA_03719 and BMIGEFGA_04014 and BMIGEFGA_04015).
- Ferric 2,3-dihydroxybenzoylserine [extracellular space] + H+ [periplasm] => Ferric 2,3-dihydroxybenzoylserine [periplasm] + H+ [cytosol]. Ferric 2,3-dihydroxybenzoylserine transport via ton system (extracellular), encoded by (BMIGEFGA_00925 and BMIGEFGA_00926) or (BMIGEFGA_04014 and BMIGEFGA_04015) or (BMIGEFGA_00001 and BMIGEFGA_00925 and BMIGEFGA_00926) or (BMIGEFGA_00477 and BMIGEFGA_00925 and BMIGEFGA_00926) or (BMIGEFGA_00925 and BMIGEFGA_00926 and BMIGEFGA_02101) or (BMIGEFGA_00001 and BMIGEFGA_00477 and BMIGEFGA_00925 and BMIGEFGA_00926).
- Fe-enterobactin [extracellular space] + H+ [periplasm] => Fe-enterobactin [periplasm] + H+ [cytosol]. Fe-enterobactin transport via ton system (extracellular), encoded by (BMIGEFGA_04014 and BMIGEFGA_04015) or (BMIGEFGA_00925 and BMIGEFGA_00926 and BMIGEFGA_02716) or (BMIGEFGA_00001 and BMIGEFGA_00925 and BMIGEFGA_00926 and BMIGEFGA_02716).
- Generic ferrioxamine-Fe-III [extracellular space] + H+ [periplasm] => Generic ferrioxamine-Fe-III [periplasm] + H+ [cytosol]. Ferroxamine transport via ton system (extracellular), encoded by (BMIGEFGA_04014 and BMIGEFGA_04015) or (BMIGEFGA_00110 and BMIGEFGA_04014 and BMIGEFGA_04015) or (BMIGEFGA_00925 and BMIGEFGA_00926 and BMIGEFGA_02263) or (BMIGEFGA_00925 and BMIGEFGA_00926 and BMIGEFGA_02736) or (BMIGEFGA_00001 and BMIGEFGA_00925 and BMIGEFGA_00926 and BMIGEFGA_02263) or (BMIGEFGA_00001 and BMIGEFGA_00925 and BMIGEFGA_00926 and BMIGEFGA_02736).
- FMN C17H19N4O9P [periplasm] <=> FMN C17H19N4O9P [extracellular space]. FMN transport, outer membrane, encoded by BMIGEFGA_00519 or BMIGEFGA_01952 or BMIGEFGA_02999.
- Fusidic acid [periplasm] + H+ [periplasm] => Fusidic acid [extracellular space] + H+ [cytosol]. Fusidic acid transport via TolC system, encoded by (BMIGEFGA_00956 and BMIGEFGA_02825 and BMIGEFGA_02826) or (BMIGEFGA_00956 and BMIGEFGA_02825 and BMIGEFGA_03488).
- L glycinylglutamine [extracellular space] <=> L glycinylglutamine [periplasm]. L Glycinylglutamine transport via diffusion  extracellular to periplasm, no gene assigned.
- L glycinylglutamate [extracellular space] <=> L glycinylglutamate [periplasm]. L Histidinylglycine transport via diffusion  extracellular to periplasm, no gene assigned.
- Glycylglycine [extracellular space] <=> Glycylglycine [periplasm]. L Glycinylglycine transport via diffusion  extracellular to periplasm, no gene assigned.
- L Glycinylmethionine [extracellular space] <=> L Glycinylmethionine [periplasm]. L Glycinylmethionine transport via diffusion  extracellular to periplasm, no gene assigned.
- Glycylphenylalanine [extracellular space] <=> Glycylphenylalanine [periplasm]. L GlyPhe transport via diffusion  extracellular to periplasm, no gene assigned.
- L glycinylserine [extracellular space] <=> L glycinylserine [periplasm]. L Glycinylserine transport via diffusion  extracellular to periplasm, no gene assigned.
- Guanine [extracellular space] <=> Guanine [periplasm]. Guanine transport via diffusion (extracellular to periplasm), encoded by BMIGEFGA_02898 or BMIGEFGA_03247 or BMIGEFGA_03837.
- Hexadecanoate (n-C16:0) [extracellular space] => Hexadecanoate (n-C16:0) [periplasm]. Hexadecanoate transport via facilitated irreversible diffusion (extracellular to periplasm), encoded by BMIGEFGA_00611.
- Hexadecenoate (n-C16:1) [extracellular space] => Hexadecenoate (n-C16:1) [periplasm]. Hexadecenoate transport via facilitated irreversible diffusion (extracellular to periplasm), encoded by BMIGEFGA_00611.
- L histidinylglycine [extracellular space] <=> L histidinylglycine [periplasm]. L Histidinylglycine transport via diffusion  extracellular to periplasm, no gene assigned.
- L histidinylhistidine [extracellular space] <=> L histidinylhistidine [periplasm]. L Histidinylhistidine transport via diffusion  extracellular to periplasm, no gene assigned.
- 4-Hydroxyphenylacetate [extracellular space] <=> 4-Hydroxyphenylacetate [periplasm]. 4-hydroxyphenylacetate transport via diffusion (extracellular to periplasm), encoded by BMIGEFGA_00519 or BMIGEFGA_01952 or BMIGEFGA_02059 or BMIGEFGA_02999.
- Isobutyrate [extracellular space] <=> Isobutyrate [periplasm]. Isobutyrate transport via diffusion (extracellular to periplasm), encoded by BMIGEFGA_03247 or BMIGEFGA_03837.
- Inosine [extracellular space] <=> Inosine [periplasm]. Inosine transport via diffusion (extracellular to periplasm), encoded by BMIGEFGA_02898.
- L-Cysteate [extracellular space] <=> L-Cysteate [periplasm]. L-cysteate transport via ABC system  (extracellular to periplasm), encoded by BMIGEFGA_03247 or BMIGEFGA_03837.
- Leucylleucine [extracellular space] <=> Leucylleucine [periplasm]. Leucylleucine transport via diffusion  extracellular to periplasm, no gene assigned.
- Maltohexaose [extracellular space] => Maltohexaose [periplasm]. Maltohexaose transport via diffusion (extracellular to periplasm) irreversible, encoded by BMIGEFGA_03110 or BMIGEFGA_03621.
- Maltopentaose [extracellular space] => Maltopentaose [periplasm]. MaltopentaoseMaltotriose transport via diffusion (extracellular to periplasm) irreversible, encoded by BMIGEFGA_03110 or BMIGEFGA_03621.
- Maltotriose [extracellular space] => Maltotriose [periplasm]. Maltotriose transport via diffusion (extracellular to periplasm) irreversible, encoded by BMIGEFGA_03110 or BMIGEFGA_03621.
- Maltotetraose [extracellular space] => Maltotetraose [periplasm]. MaltotetraoseMaltotriose transport via diffusion (extracellular to periplasm) irreversible, encoded by BMIGEFGA_03110 or BMIGEFGA_03621.
- Maltose [extracellular space] => Maltose [periplasm]. MaltoseMaltotriose transport via diffusion (extracellular to periplasm) irreversible, encoded by BMIGEFGA_03110 or BMIGEFGA_03621.
- 1-O-methyl-Beta-D-glucuronate [extracellular space] <=> 1-O-methyl-Beta-D-glucuronate [periplasm]. 1-O-methyl-Beta-D-glucuronate via diffusion (extracellular), encoded by BMIGEFGA_00519 or BMIGEFGA_01952 or BMIGEFGA_02999.
- M-Xylene [extracellular space] <=> M-Xylene [periplasm]. M xylene  outer membrane porin transport, no gene assigned.
- Nitrogen [extracellular space] <=> Nitrogen [periplasm]. Nitrogen exchange, diffusion (extra-organism to periplasm), encoded by BMIGEFGA_03247 or BMIGEFGA_03837.
- Octadecanoate (n-C18:0) [extracellular space] => Octadecanoate (n-C18:0) [periplasm]. Octadecanoate transport via facilitated irreversible diffusion (extracellular to periplasm), encoded by BMIGEFGA_00611.
- Octadecenoate (n-C18:1) [extracellular space] => Octadecenoate (n-C18:1) [periplasm]. Octadecenoate (n-C18:1) transport via facilitated irreversible diffusion (extracellular to periplasm), encoded by BMIGEFGA_00611.
- Oxalate [extracellular space] <=> Oxalate [periplasm]. Oxalate:Formate antiporter (extracellular to periplasm), encoded by BMIGEFGA_03247 or BMIGEFGA_03837.
- H+ [periplasm] + Protoheme [extracellular space] => H+ [cytosol] + Protoheme [periplasm]. Heme ton dependend transport system  extracellular to periplasm, encoded by BMIGEFGA_01693 and BMIGEFGA_04014 and BMIGEFGA_04015.
- 1-Propanol [extracellular space] <=> 1-Propanol [periplasm]. Propanol transport via diffusion (extracellular to periplasm), encoded by BMIGEFGA_03247 or BMIGEFGA_03837.
- Pentanoate [extracellular space] <=> Pentanoate [periplasm]. Pentanoate transport via diffusion (extracellular to periplasm), encoded by BMIGEFGA_03247 or BMIGEFGA_03837.
- P-methyltoluene [extracellular space] <=> P-methyltoluene [periplasm]. P xylene  outer membrane porin transport, no gene assigned.
- 3 Hydroxy 4Z decenic acid [periplasm] <=> 3 Hydroxy 4Z decenic acid [extracellular space]. R 3 Hydroxy acid transport diffusion C101  extracellular to periplasm, no gene assigned.
- H+ [periplasm] + Salmochelin-S4-Fe-III [extracellular space] => H+ [cytosol] + Salmochelin-S4-Fe-III [periplasm]. Salmochelin S4 Fe III transport via ton system extracellular, encoded by (BMIGEFGA_00925 and BMIGEFGA_00926) or (BMIGEFGA_00001 and BMIGEFGA_00925 and BMIGEFGA_00926) or (BMIGEFGA_00001 and BMIGEFGA_00477 and BMIGEFGA_00925 and BMIGEFGA_00926) or (BMIGEFGA_00001 and BMIGEFGA_00925 and BMIGEFGA_00926 and BMIGEFGA_02716).
- H+ [periplasm] + Siroheme [extracellular space] => H+ [cytosol] + Siroheme [periplasm]. Siroheme ton dependend transport system  extracellular to periplasm, encoded by BMIGEFGA_01693 and BMIGEFGA_04014 and BMIGEFGA_04015.
- 2 4 6 Trinitrotoluene [extracellular space] => 2 4 6 Trinitrotoluene [periplasm]. Trinitrotoluene transport via diffusion  extracellular to periplasm  irreversible, no gene assigned.
- Toluene [extracellular space] <=> Toluene [periplasm]. Toluene  outer membrane porin transport, encoded by BMIGEFGA_03247 or BMIGEFGA_03837.
- Tetradecanoate (n-C14:0) [extracellular space] => Tetradecanoate (n-C14:0) [periplasm]. Tetradecanoate transport via facilitated irreversible diffusion (extracellular to periplasm), encoded by BMIGEFGA_00611.
- Tetradecenoate (n-C14:1) [extracellular space] => Tetradecenoate (n-C14:1) [periplasm]. Tetradecenoate transport via facilitated irreversible diffusion (extracellular to periplasm), encoded by BMIGEFGA_00611.
- H+ [periplasm] + Tetracycline [periplasm] => H+ [cytosol] + Tetracycline [extracellular space]. Tetracycline transport via TolC system, encoded by (BMIGEFGA_00956 and BMIGEFGA_02825 and BMIGEFGA_02826) or (BMIGEFGA_00956 and BMIGEFGA_02825 and BMIGEFGA_03488) or (BMIGEFGA_01128 and BMIGEFGA_01129 and BMIGEFGA_01130) or (BMIGEFGA_03117 and BMIGEFGA_03118 and BMIGEFGA_03119).
- Uridine [extracellular space] <=> Uridine [periplasm]. Uridine transport via diffusion (extracellular to periplasm), encoded by BMIGEFGA_02898.
- Vanillin [extracellular space] <=> Vanillin [periplasm]. Vanillin transport via diffusion  extracellular to periplasm, no gene assigned.
- Vanillate [extracellular space] <=> Vanillate [periplasm]. Vanillate transport via diffusion  extracellular to periplasm, no gene assigned.
- Novobiocin [extracellular space] <=> Novobiocin [periplasm]. Novobiocin transport via diffusion (extracellular to periplasm), spontaneous (no gene).
- H+ [periplasm] + Novobiocin [periplasm] => H+ [cytosol] + Novobiocin [extracellular space]. Novobiocin transport via TolC system, encoded by (BMIGEFGA_00956 and BMIGEFGA_02825 and BMIGEFGA_02826) or (BMIGEFGA_00956 and BMIGEFGA_02825 and BMIGEFGA_03488).

Genes: BMIGEFGA_03110, BMIGEFGA_03621, BMIGEFGA_03247, BMIGEFGA_03837, BMIGEFGA_00519, BMIGEFGA_01952, BMIGEFGA_02999, BMIGEFGA_01420, BMIGEFGA_02059, BMIGEFGA_02792, BMIGEFGA_02898, BMIGEFGA_00956, BMIGEFGA_02825, BMIGEFGA_02826, BMIGEFGA_03488, BMIGEFGA_01128, BMIGEFGA_01129, BMIGEFGA_01130, BMIGEFGA_03117, BMIGEFGA_03118, BMIGEFGA_03119, BMIGEFGA_04014, BMIGEFGA_04015, BMIGEFGA_00611, BMIGEFGA_00925, BMIGEFGA_00926, BMIGEFGA_00001, BMIGEFGA_03719, BMIGEFGA_00477, BMIGEFGA_02101, BMIGEFGA_02716, BMIGEFGA_00110, BMIGEFGA_02263, BMIGEFGA_02736, BMIGEFGA_01693